A KEGG organism pathway
Organism: Peredibacter starrii (Prokaryotes > Bacteria > Bdellovibrionota > Peredibacter)
The steps and any description are KEGG's general ones. This genome's genes are matched to them by orthology.

Reactions
* Nitrite => Ammonia. Ammonia + 2 H2O + 6 Ferricytochrome c <=> Nitrite + 6 Ferrocytochrome c + 6 H+ (R05712, EC 1.7.2.2). Catalysed by nitrite reductase (cytochrome c-552): SOO65_12900.

The pathway described above: Nitrogen cycle - Peredibacter starrii
KEGG pathway psti01310
Class: Pathway map

This map is essentially the same as map00910 Nitrogen metabolism, but an emphasis here is how chemical compounds are transformed as a biogeochemical cycle and how different microorganisms are involved in specific transformation processes represented by KEGG module M numbers. They include: nitrogen fixation of converting atmospheric nitrogen to ammonia by diazotrophs, such as Rhizobium and Klebsiella, nitrification or oxidation of ammonia to nitrite and nitrate by denitrifying bacteria, such as Nitrosospira, denitrification or reduction of nitrate ultimately to molecular nitrogen by denitrifying bacteria, such as Pseudomonas, dissimilatory nitrate reduction from nitrate to ammonia by many bacteria including Enterobacteria, and annamox or anaerobic ammonium oxidation for conversion of nitrite and ammonium ion directly to molecular nitrogen by certain Planctomycetota. In the nitrogen cycle, eukaryotes are involved only in the energy-consuming assimilatory nitrate reduction. More details of organism groups responsible for each transformation step can be viewed from Taxonomy mapping.
